NT5026 (franciscozorrilla/melanie_screen_GEMs): Glycerophospholipid metabolism
Organism: an organism or community that the file does not name
152 reactions and 20 genes.
The model file names no subsystems; reactions are grouped by the subsystem or pathway that their identifiers have in BiGG, VMH, KEGG or MetaCyc, so a group may be only a fragment of its pathway.

reaction | equation | compartment | EC | gene rule | PMID
ACPPAT120: Acyl-(acyl carrier protein):phosphate acyltransferase (C12:0) | Dodecanoyl-ACP (n-C12:0ACP) + H+ + Phosphate -> Acyl carrier protein + Dodecanoly-phosphate (n-C12:0) | cytosol | - | NZ_CP022464_2_63 | -
APG3PAT120: Acyl-phosphate:glycerol-3-phosphate acyltransferase (C12:0) | Dodecanoly-phosphate (n-C12:0) + Glycerol 3-phosphate -> 1-dodecanoyl-sn-glycerol 3-phosphate + H+ + Phosphate | cytosol | - | NZ_CP022464_2_2717 | -
AGPAT120: 1-tetradecanoyl-sn-glycerol 3-phosphate O-acyltransferase (n-C12:0) | 1-dodecanoyl-sn-glycerol 3-phosphate + Dodecanoyl-ACP (n-C12:0ACP) -> Acyl carrier protein + 1,2-didodecanoyl-sn-glycerol 3-phosphate | cytosol | 2.3.1.51 | NZ_CP022464_2_10 or NZ_CP022464_2_5546 | -
DASYN120: CDP-diacylglycerol synthetase (n-C12:0) | CTP + H+ + 1,2-didodecanoyl-sn-glycerol 3-phosphate -> CDP-1,2-didodecanoylglycerol + Diphosphate | cytosol | 2.7.7.41 | NZ_CP022464_2_2135 or NZ_CP022464_2_3147 | -
PGSA120: Phosphatidylglycerol synthase (n-C12:0) | CDP-1,2-didodecanoylglycerol + Glycerol 3-phosphate -> CMP + H+ + Phosphatidylglycerophosphate (didodecanoyl, n-C12:0) | cytosol | 2.7.8.5 | NZ_CP022464_2_2734 or NZ_CP022464_2_769 | -
PGPP120: Phosphatidylglycerol phosphate phosphatase (n-C14:0) | H2O + Phosphatidylglycerophosphate (didodecanoyl, n-C12:0) -> Phosphatidylglycerol (didodecanoyl, n-C12:0) + Phosphate | cytosol | 3.1.3.27 | NZ_CP022464_2_5170 | -
PAPA120: Phosphatidate phosphatase (n-C12:0) | H2O + 1,2-didodecanoyl-sn-glycerol 3-phosphate -> 1,2-Diacyl-sn-glycerol (didodecanoyl, n-C12:0) + Phosphate | cytosol | - | NZ_CP022464_2_5170 | -
DAGK120: Diacylglycerol kinase (n-C12:0) | 1,2-Diacyl-sn-glycerol (didodecanoyl, n-C12:0) + ATP -> ADP + H+ + 1,2-didodecanoyl-sn-glycerol 3-phosphate | cytosol | - | NZ_CP022464_2_1372 | -
APH120: Acylphosphatase (C12:0) | Dodecanoly-phosphate (n-C12:0) + H2O -> Dodecanoate (n-C12:0) + 2 H+ + Phosphate | cytosol | - | NZ_CP022464_2_2250 | -
2AGPEAT120: 2-acyl-glycerophospho-ethanolamine acyltransferase (n-C12:0) | 2-Acyl-sn-glycero-3-phosphoethanolamine (n-C12:0) + ATP + Dodecanoate (n-C12:0) -> AMP + Phosphatidylethanolamine (didodecanoyl, n-C12:0) + Diphosphate | cytosol | - | NZ_CP022464_2_3894 | -
2AGPGAT120: 2-acyl-glycerophospho-glycerol acyltransferase (n-C12:0) | 2-Acyl-sn-glycero-3-phosphoglycerol (n-C12:0) + ATP + Dodecanoate (n-C12:0) -> AMP + Phosphatidylglycerol (didodecanoyl, n-C12:0) + Diphosphate | cytosol | - | NZ_CP022464_2_3894 | -
ACPPAT140: Acyl-(acyl carrier protein):phosphate acyltransferase (C14:0) | H+ + Myristoyl-ACP (n-C14:0ACP) + Phosphate -> Acyl carrier protein + Tetradecanoyl-phosphate (n-C14:0) | cytosol | - | NZ_CP022464_2_63 | -
APG3PAT140: Acyl-phosphate:glycerol-3-phosphate acyltransferase (C14:0) | Glycerol 3-phosphate + Tetradecanoyl-phosphate (n-C14:0) -> 1-tetradecanoyl-sn-glycerol 3-phosphate + H+ + Phosphate | cytosol | - | NZ_CP022464_2_2717 | -
AGPAT140: 1-tetradecanoyl-sn-glycerol 3-phosphate O-acyltransferase (n-C14:0) | 1-tetradecanoyl-sn-glycerol 3-phosphate + Myristoyl-ACP (n-C14:0ACP) -> Acyl carrier protein + 1,2-ditetradecanoyl-sn-glycerol 3-phosphate | cytosol | 2.3.1.51 | NZ_CP022464_2_10 or NZ_CP022464_2_5546 | -
DASYN140: CDP-diacylglycerol synthetase (n-C14:0) | CTP + H+ + 1,2-ditetradecanoyl-sn-glycerol 3-phosphate -> CDP-1,2-ditetradecanoylglycerol + Diphosphate | cytosol | 2.7.7.41 | NZ_CP022464_2_2135 or NZ_CP022464_2_3147 | -
PGSA140: Phosphatidylglycerol synthase (n-C14:0) | CDP-1,2-ditetradecanoylglycerol + Glycerol 3-phosphate -> CMP + H+ + Phosphatidylglycerophosphate (ditetradecanoyl, n-C14:0) | cytosol | - | NZ_CP022464_2_2734 or NZ_CP022464_2_769 | -
PGPP140: Phosphatidylglycerol phosphate phosphatase (n-C14:0) | H2O + Phosphatidylglycerophosphate (ditetradecanoyl, n-C14:0) -> Phosphatidylglycerol (ditetradecanoyl, n-C14:0) + Phosphate | cytosol | - | NZ_CP022464_2_5170 | -
PAPA140: Phosphatidate phosphatase (n-C14:0) | H2O + 1,2-ditetradecanoyl-sn-glycerol 3-phosphate -> 1,2-Diacyl-sn-glycerol (ditetradecanoyl, n-C14:0) + Phosphate | cytosol | - | NZ_CP022464_2_5170 | -
DAGK140: Diacylglycerol kinase (n-C14:0) | 1,2-Diacyl-sn-glycerol (ditetradecanoyl, n-C14:0) + ATP -> ADP + H+ + 1,2-ditetradecanoyl-sn-glycerol 3-phosphate | cytosol | - | NZ_CP022464_2_1372 | -
APH140: Acylphosphatase (C14:0) | H2O + Tetradecanoyl-phosphate (n-C14:0) -> 2 H+ + Phosphate + Tetradecanoate (n-C14:0) | cytosol | - | NZ_CP022464_2_2250 | -
2AGPEAT140: 2-acyl-glycerophospho-ethanolamine acyltransferase (n-C14:0) | 2-Acyl-sn-glycero-3-phosphoethanolamine (n-C14:0) + ATP + Tetradecanoate (n-C14:0) -> AMP + Phosphatidylethanolamine (ditetradecanoyl, n-C14:0) + Diphosphate | cytosol | - | NZ_CP022464_2_3894 | -
2AGPGAT140: 2-acyl-glycerophospho-glycerol acyltransferase (n-C14:0) | 2-Acyl-sn-glycero-3-phosphoglycerol (n-C14:0) + ATP + Tetradecanoate (n-C14:0) -> AMP + Phosphatidylglycerol (ditetradecanoyl, n-C14:0) + Diphosphate | cytosol | - | NZ_CP022464_2_3894 | -
ACPPAT141: Acyl-(acyl carrier protein):phosphate acyltransferase (C14:1) | H+ + Phosphate + Cis-tetradec-7-enoyl-[acyl-carrier protein] (n-C14:1) -> Acyl carrier protein + Tetradecanoyl-phosphate (n-C14:1) | cytosol | - | NZ_CP022464_2_63 | -
APG3PAT141: Acyl-phosphate:glycerol-3-phosphate acyltransferase (C14:1) | Glycerol 3-phosphate + Tetradecanoyl-phosphate (n-C14:1) -> 1-tetradec-7-enoyl-sn-glycerol 3-phosphate + H+ + Phosphate | cytosol | - | NZ_CP022464_2_2717 | -
AGPAT141: 1-tetradec-7-enoyl-sn-glycerol 3-phosphate O-acyltransferase (n-C14:1) | 1-tetradec-7-enoyl-sn-glycerol 3-phosphate + Cis-tetradec-7-enoyl-[acyl-carrier protein] (n-C14:1) -> Acyl carrier protein + 1,2-ditetradec-7-enoyl-sn-glycerol 3-phosphate | cytosol | 2.3.1.51 | NZ_CP022464_2_10 | -
DASYN141: CDP-diacylglycerol synthetase (n-C14:1) | CTP + H+ + 1,2-ditetradec-7-enoyl-sn-glycerol 3-phosphate -> CDP-1,2-ditetradec-7-enoylglycerol + Diphosphate | cytosol | 2.7.7.41 | NZ_CP022464_2_3147 | -
PGSA141: Phosphatidylglycerol synthase (n-C14:1) | CDP-1,2-ditetradec-7-enoylglycerol + Glycerol 3-phosphate -> CMP + H+ + Phosphatidylglycerophosphate (ditetradec-7-enoyl, n-C14:1) | cytosol | - | NZ_CP022464_2_769 | -
PGPP141: Phosphatidylglycerol phosphate phosphatase (n-C14:1) | H2O + Phosphatidylglycerophosphate (ditetradec-7-enoyl, n-C14:1) -> Phosphatidylglycerol (ditetradec-7-enoyl, n-C14:1) + Phosphate | cytosol | - | NZ_CP022464_2_5170 | -
PAPA141: Phosphatidate phosphatase (n-C14:1) | H2O + 1,2-ditetradec-7-enoyl-sn-glycerol 3-phosphate -> 1,2-Diacyl-sn-glycerol (ditetradec-7-enoyl, n-C14:1) + Phosphate | cytosol | - | NZ_CP022464_2_5170 | -
DAGK141: Diacylglycerol kinase (n-C14:1) | 1,2-Diacyl-sn-glycerol (ditetradec-7-enoyl, n-C14:1) + ATP -> ADP + H+ + 1,2-ditetradec-7-enoyl-sn-glycerol 3-phosphate | cytosol | - | NZ_CP022464_2_1372 | -
APH141: Acylphosphatase (C14:1) | H2O + Tetradecanoyl-phosphate (n-C14:1) -> 2 H+ + Phosphate + Tetradecenoate (n-C14:1) | cytosol | - | NZ_CP022464_2_2250 | -
2AGPEAT141: 2-acyl-glycerophospho-ethanolamine acyltransferase (n-C14:1) | 2-Acyl-sn-glycero-3-phosphoethanolamine (n-C14:1) + ATP + Tetradecenoate (n-C14:1) -> AMP + Phosphatidylethanolamine (ditetradec-7-enoyl, n-C14:1) + Diphosphate | cytosol | - | NZ_CP022464_2_3894 | -
2AGPGAT141: 2-acyl-glycerophospho-glycerol acyltransferase (n-C14:1) | 2-Acyl-sn-glycero-3-phosphoglycerol (n-C14:1) + ATP + Tetradecenoate (n-C14:1) -> AMP + Phosphatidylglycerol (ditetradec-7-enoyl, n-C14:1) + Diphosphate | cytosol | - | NZ_CP022464_2_3894 | -
ACPPAT160: Acyl-(acyl carrier protein):phosphate acyltransferase (C16:0) | H+ + Palmitoyl-ACP (n-C16:0ACP) + Phosphate -> Acyl carrier protein + Hexadecanoyl-phosphate (n-C16:0) | cytosol | - | NZ_CP022464_2_63 | -
APG3PAT160: Acyl-phosphate:glycerol-3-phosphate acyltransferase (C16:0) | Glycerol 3-phosphate + Hexadecanoyl-phosphate (n-C16:0) -> 1-hexadecanoyl-sn-glycerol 3-phosphate + H+ + Phosphate | cytosol | - | NZ_CP022464_2_2717 | -
AGPAT160: 1-hexadecanoyl-sn-glycerol 3-phosphate O-acyltransferase (n-C16:0) | 1-hexadecanoyl-sn-glycerol 3-phosphate + Palmitoyl-ACP (n-C16:0ACP) -> Acyl carrier protein + 1,2-dihexadecanoyl-sn-glycerol 3-phosphate | cytosol | 2.3.1.51 | NZ_CP022464_2_10 or NZ_CP022464_2_5546 | -
DASYN160: CDP-diacylglycerol synthetase (n-C16:0) | CTP + H+ + 1,2-dihexadecanoyl-sn-glycerol 3-phosphate -> CDP-1,2-dihexadecanoylglycerol + Diphosphate | cytosol | 2.7.7.41 | NZ_CP022464_2_2135 or NZ_CP022464_2_3147 | -
PGSA160: Phosphatidylglycerol synthase (n-C16:0) | CDP-1,2-dihexadecanoylglycerol + Glycerol 3-phosphate -> CMP + H+ + Phosphatidylglycerophosphate (dihexadecanoyl, n-C16:0) | cytosol | 2.7.8.5 | NZ_CP022464_2_2734 or NZ_CP022464_2_769 | -
PGPP160: Phosphatidylglycerol phosphate phosphatase (n-C16:0) | H2O + Phosphatidylglycerophosphate (dihexadecanoyl, n-C16:0) -> Phosphatidylglycerol (dihexadecanoyl, n-C16:0) + Phosphate | cytosol | 3.1.3.27 | NZ_CP022464_2_5170 | -
PSSA160: Phosphatidylserine syntase (n-C16:0) | CDP-1,2-dihexadecanoylglycerol + L-Serine -> CMP + H+ + Phosphatidylserine (dihexadecanoyl, n-C16:0) | cytosol | 2.7.8.8 | - | -
PSD160: Phosphatidylserine decarboxylase (n-C16:0) | H+ + Phosphatidylserine (dihexadecanoyl, n-C16:0) -> CO2 + Phosphatidylethanolamine (dihexadecanoyl, n-C16:0) | cytosol | 4.1.1.65 | NZ_CP022464_2_1203 | -
PAPA160: Phosphatidate phosphatase (n-C16:0) | H2O + 1,2-dihexadecanoyl-sn-glycerol 3-phosphate -> 1,2-Diacyl-sn-glycerol (dihexadecanoyl, n-C16:0) + Phosphate | cytosol | 3.1.3.4 | NZ_CP022464_2_5170 | -
DAGK160: Diacylglycerol kinase (n-C16:0) | 1,2-Diacyl-sn-glycerol (dihexadecanoyl, n-C16:0) + ATP -> ADP + H+ + 1,2-dihexadecanoyl-sn-glycerol 3-phosphate | cytosol | 2.7.1.107 | NZ_CP022464_2_1372 | -
APH160: Acylphosphatase (C16:0) | H2O + Hexadecanoyl-phosphate (n-C16:0) -> 2 H+ + Hexadecanoate (n-C16:0) + Phosphate | cytosol | - | NZ_CP022464_2_2250 | -
2AGPEAT160: 2-acyl-glycerophospho-ethanolamine acyltransferase (n-C16:0) | 2-Acyl-sn-glycero-3-phosphoethanolamine (n-C16:0) + ATP + Hexadecanoate (n-C16:0) -> AMP + Phosphatidylethanolamine (dihexadecanoyl, n-C16:0) + Diphosphate | cytosol | 2.3.1.40 | NZ_CP022464_2_3894 | -
2AGPGAT160: 2-acyl-glycerophospho-glycerol acyltransferase (n-C16:0) | 2-Acyl-sn-glycero-3-phosphoglycerol (n-C16:0) + ATP + Hexadecanoate (n-C16:0) -> AMP + Phosphatidylglycerol (dihexadecanoyl, n-C16:0) + Diphosphate | cytosol | - | NZ_CP022464_2_3894 | -
ACPPAT161: Acyl-(acyl carrier protein):phosphate acyltransferase (C16:1) | H+ + Cis-hexadec-9-enoyl-[acyl-carrier protein] (n-C16:1) + Phosphate -> Acyl carrier protein + Hexadecanoyl-phosphate (n-C16:1) | cytosol | - | NZ_CP022464_2_63 | -
APG3PAT161: Acyl-phosphate:glycerol-3-phosphate acyltransferase (C16:1) | Glycerol 3-phosphate + Hexadecanoyl-phosphate (n-C16:1) -> 1-hexadec-9-enoyl-sn-glycerol 3-phosphate + H+ + Phosphate | cytosol | - | NZ_CP022464_2_2717 | -
AGPAT161: 1-hexadec-7-enoyl-sn-glycerol 3-phosphate O-acyltransferase (n-C16:1) | 1-hexadec-9-enoyl-sn-glycerol 3-phosphate + Cis-hexadec-9-enoyl-[acyl-carrier protein] (n-C16:1) -> Acyl carrier protein + 1,2-dihexadec-9-enoyl-sn-glycerol 3-phosphate | cytosol | 2.3.1.51 | NZ_CP022464_2_10 or NZ_CP022464_2_5546 | -
DASYN161: CDP-diacylglycerol synthetase (n-C16:1) | CTP + H+ + 1,2-dihexadec-9-enoyl-sn-glycerol 3-phosphate -> CDP-1,2-dihexadec-9-enoylglycerol + Diphosphate | cytosol | 2.7.7.41 | NZ_CP022464_2_2135 or NZ_CP022464_2_3147 | -
PGSA161: Phosphatidylglycerol synthase (n-C16:1) | CDP-1,2-dihexadec-9-enoylglycerol + Glycerol 3-phosphate -> CMP + H+ + Phosphatidylglycerophosphate (dihexadec-9-enoyl, n-C16:1) | cytosol | 2.7.8.5 | NZ_CP022464_2_2734 or NZ_CP022464_2_769 | -
PGPP161: Phosphatidylglycerol phosphate phosphatase (n-C16:1) | H2O + Phosphatidylglycerophosphate (dihexadec-9-enoyl, n-C16:1) -> Phosphatidylglycerol (dihexadec-9-enoyl, n-C16:1) + Phosphate | cytosol | 3.1.3.27 | NZ_CP022464_2_5170 | -
PAPA161: Phosphatidate phosphatase (n-C16:1) | H2O + 1,2-dihexadec-9-enoyl-sn-glycerol 3-phosphate -> 1,2-Diacyl-sn-glycerol (dihexadec-9-enoyl, n-C16:1) + Phosphate | cytosol | - | NZ_CP022464_2_5170 | -
DAGK161: Diacylglycerol kinase (n-C16:1) | 1,2-Diacyl-sn-glycerol (dihexadec-9-enoyl, n-C16:1) + ATP -> ADP + H+ + 1,2-dihexadec-9-enoyl-sn-glycerol 3-phosphate | cytosol | - | NZ_CP022464_2_1372 | -
APH161: Acylphosphatase (C16:1) | H2O + Hexadecanoyl-phosphate (n-C16:1) -> 2 H+ + Hexadecenoate (n-C16:1) + Phosphate | cytosol | - | NZ_CP022464_2_2250 | -
2AGPEAT161: 2-acyl-glycerophospho-ethanolamine acyltransferase (n-C16:1) | 2-Acyl-sn-glycero-3-phosphoethanolamine (n-C16:1) + ATP + Hexadecenoate (n-C16:1) -> AMP + Phosphatidylethanolamine (dihexadec-9enoyl, n-C16:1) + Diphosphate | cytosol | - | NZ_CP022464_2_3894 | -
2AGPGAT161: 2-acyl-glycerophospho-glycerol acyltransferase (n-C16:1) | 2-Acyl-sn-glycero-3-phosphoglycerol (n-C16:1) + ATP + Hexadecenoate (n-C16:1) -> AMP + Phosphatidylglycerol (dihexadec-9-enoyl, n-C16:1) + Diphosphate | cytosol | - | NZ_CP022464_2_3894 | -
ACPPAT180: Acyl-(acyl carrier protein):phosphate acyltransferase (C18:0) | H+ + Octadecanoyl-ACP (n-C18:0ACP) + Phosphate -> Acyl carrier protein + Octadecanoyl-phosphate (n-C18:0) | cytosol | - | NZ_CP022464_2_63 | -
APG3PAT180: Acyl-phosphate:glycerol-3-phosphate acyltransferase (C18:0) | Glycerol 3-phosphate + Octadecanoyl-phosphate (n-C18:0) -> 1-octadecanoyl-sn-glycerol 3-phosphate + H+ + Phosphate | cytosol | - | NZ_CP022464_2_2717 | -
AGPAT180: 1-octadecanoyl-sn-glycerol 3-phosphate O-acyltransferase (n-C18:0) | 1-octadecanoyl-sn-glycerol 3-phosphate + Octadecanoyl-ACP (n-C18:0ACP) -> Acyl carrier protein + 1,2-dioctadecanoyl-sn-glycerol 3-phosphate | cytosol | 2.3.1.51 | NZ_CP022464_2_10 or NZ_CP022464_2_5546 | -
DASYN180: CDP-diacylglycerol synthetase (n-C18:0) | CTP + H+ + 1,2-dioctadecanoyl-sn-glycerol 3-phosphate -> CDP-1,2-dioctadecanoylglycerol + Diphosphate | cytosol | 2.7.7.41 | NZ_CP022464_2_2135 or NZ_CP022464_2_3147 | -
PGSA180: Phosphatidylglycerol synthase (n-C18:0) | CDP-1,2-dioctadecanoylglycerol + Glycerol 3-phosphate -> CMP + H+ + Phosphatidylglycerophosphate (dioctadecanoyl, n-C18:0) | cytosol | 2.7.8.5 | NZ_CP022464_2_2734 or NZ_CP022464_2_769 | -
PGPP180: Phosphatidylglycerol phosphate phosphatase (n-C18:0) | H2O + Phosphatidylglycerophosphate (dioctadecanoyl, n-C18:0) -> Phosphatidylglycerol (dioctadecanoyl, n-C18:0) + Phosphate | cytosol | 3.1.3.27 | NZ_CP022464_2_5170 | -
PSSA180: Phosphatidylserine syntase (n-C18:0) | CDP-1,2-dioctadecanoylglycerol + L-Serine -> CMP + H+ + Phosphatidylserine (dioctadecanoyl, n-C18:0) | cytosol | 2.7.8.8 | - | -
PSD180: Phosphatidylserine decarboxylase (n-C18:0) | H+ + Phosphatidylserine (dioctadecanoyl, n-C18:0) -> CO2 + Phosphatidylethanolamine (dioctadecanoyl, n-C18:0) | cytosol | 4.1.1.65 | NZ_CP022464_2_1203 | -
PAPA180: Phosphatidate phosphatase (n-C18:0) | H2O + 1,2-dioctadecanoyl-sn-glycerol 3-phosphate -> 1,2-Diacyl-sn-glycerol (dioctadecanoyl, n-C18:0) + Phosphate | cytosol | - | NZ_CP022464_2_5170 | -
DAGK180: Diacylglycerol kinase (n-C18:0) | 1,2-Diacyl-sn-glycerol (dioctadecanoyl, n-C18:0) + ATP -> ADP + H+ + 1,2-dioctadecanoyl-sn-glycerol 3-phosphate | cytosol | - | NZ_CP022464_2_1372 | -
APH180: Acylphosphatase (C18:0) | H2O + Octadecanoyl-phosphate (n-C18:0) -> 2 H+ + Octadecanoate (n-C18:0) + Phosphate | cytosol | - | NZ_CP022464_2_2250 | -
2AGPEAT180: 2-acyl-glycerophospho-ethanolamine acyltransferase (n-C18:0) | 2-Acyl-sn-glycero-3-phosphoethanolamine (n-C18:0) + ATP + Octadecanoate (n-C18:0) -> AMP + Phosphatidylethanolamine (dioctadecanoyl, n-C18:0) + Diphosphate | cytosol | 2.3.1.40 | NZ_CP022464_2_3894 | -
2AGPGAT180: 2-acyl-glycerophospho-glycerol acyltransferase (n-C18:0) | 2-Acyl-sn-glycero-3-phosphoglycerol (n-C18:0) + ATP + Octadecanoate (n-C18:0) -> AMP + Phosphatidylglycerol (dioctadecanoyl, n-C18:0) + Diphosphate | cytosol | - | NZ_CP022464_2_3894 | -
ACPPAT181: Acyl-(acyl carrier protein):phosphate acyltransferase (C18:1) | H+ + Cis-octadec-11-enoyl-[acyl-carrier protein] (n-C18:1) + Phosphate -> Acyl carrier protein + Octadecanoyl-phosphate (n-C18:1) | cytosol | - | NZ_CP022464_2_63 | -
APG3PAT181: Acyl-phosphate:glycerol-3-phosphate acyltransferase (C18:1) | Glycerol 3-phosphate + Octadecanoyl-phosphate (n-C18:1) -> 1-octadec-11-enoyl-sn-glycerol 3-phosphate + H+ + Phosphate | cytosol | - | NZ_CP022464_2_2717 | -
AGPAT181: 1-octadec-7-enoyl-sn-glycerol 3-phosphate O-acyltransferase (n-C18:1) | 1-octadec-11-enoyl-sn-glycerol 3-phosphate + Cis-octadec-11-enoyl-[acyl-carrier protein] (n-C18:1) -> Acyl carrier protein + 1,2-dioctadec-11-enoyl-sn-glycerol 3-phosphate | cytosol | 2.3.1.51 | NZ_CP022464_2_10 or NZ_CP022464_2_5546 | -
DASYN181: CDP-diacylglycerol synthetase (n-C18:1) | CTP + H+ + 1,2-dioctadec-11-enoyl-sn-glycerol 3-phosphate -> CDP-1,2-dioctadec-11-enoylglycerol + Diphosphate | cytosol | 2.7.7.41 | NZ_CP022464_2_2135 or NZ_CP022464_2_3147 | -
PGSA181: Phosphatidylglycerol synthase (n-C18:1) | CDP-1,2-dioctadec-11-enoylglycerol + Glycerol 3-phosphate -> CMP + H+ + Phosphatidylglycerophosphate (dioctadec-11-enoyl, n-C18:1) | cytosol | 2.7.8.5 | NZ_CP022464_2_2734 or NZ_CP022464_2_769 | -
PGPP181: Phosphatidylglycerol phosphate phosphatase (n-C18:1) | H2O + Phosphatidylglycerophosphate (dioctadec-11-enoyl, n-C18:1) -> Phosphatidylglycerol (dioctadec-11-enoyl, n-C18:1) + Phosphate | cytosol | 3.1.3.27 | NZ_CP022464_2_5170 | -
PSSA181: Phosphatidylserine syntase (n-C18:1) | CDP-1,2-dioctadec-11-enoylglycerol + L-Serine -> CMP + H+ + Phosphatidylserine (dioctadec-11-enoyl, n-C18:1) | cytosol | 2.7.8.8 | - | -
PSD181: Phosphatidylserine decarboxylase (n-C18:1) | H+ + Phosphatidylserine (dioctadec-11-enoyl, n-C18:1) -> CO2 + Phosphatidylethanolamine (dioctadec-11-enoyl, n-C18:1) | cytosol | 4.1.1.65 | NZ_CP022464_2_1203 | -
PAPA181: Phosphatidate phosphatase (n-C18:1) | H2O + 1,2-dioctadec-11-enoyl-sn-glycerol 3-phosphate -> 1,2-Diacyl-sn-glycerol (dioctadec-11-enoyl, n-C18:1) + Phosphate | cytosol | - | NZ_CP022464_2_5170 | -
DAGK181: Diacylglycerol kinase (n-C18:1) | 1,2-Diacyl-sn-glycerol (dioctadec-11-enoyl, n-C18:1) + ATP -> ADP + H+ + 1,2-dioctadec-11-enoyl-sn-glycerol 3-phosphate | cytosol | - | NZ_CP022464_2_1372 | -
APH181: Acylphosphatase (C18:1) | H2O + Octadecanoyl-phosphate (n-C18:1) -> 2 H+ + Octadecenoate (n-C18:1) + Phosphate | cytosol | - | NZ_CP022464_2_2250 | -
2AGPEAT181: 2-acyl-glycerophospho-ethanolamine acyltransferase (n-C18:1) | 2-Acyl-sn-glycero-3-phosphoethanolamine (n-C18:1) + ATP + Octadecenoate (n-C18:1) -> AMP + Phosphatidylethanolamine (dioctadec-11-enoyl, n-C18:1) + Diphosphate | cytosol | - | NZ_CP022464_2_3894 | -
2AGPGAT181: 2-acyl-glycerophospho-glycerol acyltransferase (n-C18:1) | 2-Acyl-sn-glycero-3-phosphoglycerol (n-C18:1) + ATP + Octadecenoate (n-C18:1) -> AMP + Phosphatidylglycerol (dioctadec-11-enoyl, n-C18:1) + Diphosphate | cytosol | - | NZ_CP022464_2_3894 | -
ALR4x: Aldose reductase (acetol) | Acetol + H+ + NADH -> (R)-Propane-1,2-diol + NAD+ | cytosol | - | NZ_CP022464_2_356 | -
GPDDA1: Glycerophosphodiester phosphodiesterase (Glycerophosphocholine) | Sn-Glycero-3-phosphocholine + H2O -> Choline + Glycerol 3-phosphate + H+ | cytosol | 3.1.4.46 | NZ_CP022464_2_429 or NZ_CP022464_2_5137 | -
G3PAT120: Glycerol-3-phosphate acyltransferase (C12:0) | Dodecanoyl-ACP (n-C12:0ACP) + Glycerol 3-phosphate -> 1-dodecanoyl-sn-glycerol 3-phosphate + Acyl carrier protein | cytosol | 2.3.1.15 | NZ_CP022464_2_3032 or NZ_CP022464_2_63 | -
G3PAT140: Glycerol-3-phosphate acyltransferase (C14:0) | Glycerol 3-phosphate + Myristoyl-ACP (n-C14:0ACP) -> 1-tetradecanoyl-sn-glycerol 3-phosphate + Acyl carrier protein | cytosol | 2.3.1.15 | NZ_CP022464_2_3032 or NZ_CP022464_2_63 | -
G3PAT141: Glycerol-3-phosphate acyltransferase (C14:1) | Glycerol 3-phosphate + Cis-tetradec-7-enoyl-[acyl-carrier protein] (n-C14:1) -> 1-tetradec-7-enoyl-sn-glycerol 3-phosphate + Acyl carrier protein | cytosol | 2.3.1.15 | NZ_CP022464_2_63 | -
G3PAT160: Glycerol-3-phosphate acyltransferase (C16:0) | Glycerol 3-phosphate + Palmitoyl-ACP (n-C16:0ACP) -> 1-hexadecanoyl-sn-glycerol 3-phosphate + Acyl carrier protein | cytosol | 2.3.1.15 | NZ_CP022464_2_2717 or NZ_CP022464_2_3032 or NZ_CP022464_2_63 | -
G3PAT161: Glycerol-3-phosphate acyltransferase (C16:1) | Glycerol 3-phosphate + Cis-hexadec-9-enoyl-[acyl-carrier protein] (n-C16:1) -> 1-hexadec-9-enoyl-sn-glycerol 3-phosphate + Acyl carrier protein | cytosol | 2.3.1.15 | NZ_CP022464_2_2717 or NZ_CP022464_2_3032 or NZ_CP022464_2_63 | -
G3PAT180: Glycerol-3-phosphate acyltransferase (C18:0) | Glycerol 3-phosphate + Octadecanoyl-ACP (n-C18:0ACP) -> 1-octadecanoyl-sn-glycerol 3-phosphate + Acyl carrier protein | cytosol | 2.3.1.15 | NZ_CP022464_2_2717 or NZ_CP022464_2_3032 or NZ_CP022464_2_63 | -
G3PAT181: Glycerol-3-phosphate acyltransferase (C18:1) | Glycerol 3-phosphate + Cis-octadec-11-enoyl-[acyl-carrier protein] (n-C18:1) -> 1-octadec-11-enoyl-sn-glycerol 3-phosphate + Acyl carrier protein | cytosol | 2.3.1.15 | NZ_CP022464_2_2717 or NZ_CP022464_2_3032 or NZ_CP022464_2_63 | -
G3PD1: Glycerol-3-phosphate dehydrogenase (NAD) | Glycerol 3-phosphate + NAD+ <-> Dihydroxyacetone phosphate + H+ + NADH | cytosol | 1.1.1.94 | NZ_CP022464_2_2055 or NZ_CP022464_2_2718 | -
GPDDA3: Glycerophosphodiester phosphodiesterase (Glycerophosphoserine) | Glycerophosphoserine + H2O -> Glycerol 3-phosphate + H+ + L-Serine | cytosol | 3.1.4.46 | NZ_CP022464_2_5137 | -
GPDDA5: Glycerophosphodiester phosphodiesterase (Glycerophosphoinositol) | Sn-Glycero-3-phospho-1-inositol + H2O -> Glycerol 3-phosphate + H+ + Myo-Inositol | cytosol | 3.1.4.44 | NZ_CP022464_2_5137 | -
LPLIPAL2A141: Lysophospholipase L2 (2-acylglycerophosphotidate, n-C14:1) | 2-tetradec-7-enoyl-sn-glycerol 3-phosphate + H2O -> Glycerol 3-phosphate + 2 H+ + Tetradecenoate (n-C14:1) | cytosol | 3.1.1.5 | - | -
LPLIPAL2A161: Lysophospholipase L2 (2-acylglycerophosphotidate, n-C16:1) | 2-hexadec-9-enoyl-sn-glycerol 3-phosphate + H2O -> Glycerol 3-phosphate + 2 H+ + Hexadecenoate (n-C16:1) | cytosol | - | - | -
LPLIPAL2E180: Lysophospholipase L2 (2-acylglycerophosphoethanolamine, n-C18:0) | 2-Acyl-sn-glycero-3-phosphoethanolamine (n-C18:0) + H2O -> Sn-Glycero-3-phosphoethanolamine + H+ + Octadecanoate (n-C18:0) | cytosol | 3.1.1.5 | - | -
GPDDA2: Glycerophosphodiester phosphodiesterase (Glycerophosphoethanolamine) | Sn-Glycero-3-phosphoethanolamine + H2O -> Ethanolamine + Glycerol 3-phosphate + H+ | cytosol | 3.1.4.46 | NZ_CP022464_2_429 or NZ_CP022464_2_5137 | -
LPLIPAL2E181: Lysophospholipase L2 (2-acylglycerophosphoethanolamine, n-C18:1) | 2-Acyl-sn-glycero-3-phosphoethanolamine (n-C18:1) + H2O -> Sn-Glycero-3-phosphoethanolamine + H+ + Octadecenoate (n-C18:1) | cytosol | - | - | -
LPLIPAL2G120: Lysophospholipase L2 (2-acylglycerophosphoglycerol, n-C12:0) | 2-Acyl-sn-glycero-3-phosphoglycerol (n-C12:0) + H2O -> Dodecanoate (n-C12:0) + Glycerophosphoglycerol + H+ | cytosol | - | - | -
GPDDA4: Glycerophosphodiester phosphodiesterase (Glycerophosphoglycerol) | Glycerophosphoglycerol + H2O -> Glycerol + Glycerol 3-phosphate + H+ | cytosol | 3.1.4.46 | NZ_CP022464_2_429 or NZ_CP022464_2_5137 | -
LPLIPAL2G140: Lysophospholipase L2 (2-acylglycerophosphoglycerol, n-C14:0) | 2-Acyl-sn-glycero-3-phosphoglycerol (n-C14:0) + H2O -> Glycerophosphoglycerol + H+ + Tetradecanoate (n-C14:0) | cytosol | - | - | -
PAPA140pp: Phosphatidate phosphatase (periplasmic, n-C14:0) | H2O + 1,2-ditetradecanoyl-sn-glycerol 3-phosphate -> 1,2-Diacyl-sn-glycerol (ditetradecanoyl, n-C14:0) + Phosphate | periplasm | - | NZ_CP022464_2_5170 | -
PGPP120pp: Phosphatidylglycerol phosphate phosphatase (periplasm, n-C14:0) | H2O + Phosphatidylglycerophosphate (didodecanoyl, n-C12:0) -> Phosphatidylglycerol (didodecanoyl, n-C12:0) + Phosphate | periplasm | 3.1.3.27 | NZ_CP022464_2_5170 | -
CLPNS120pp: Cardiolipin synthase (periplasmic, n-C12:0) | 2 Phosphatidylglycerol (didodecanoyl, n-C12:0) <-> Cardiolipin (tetradodecanoyl, n-C12:0) + Glycerol | periplasm | - | NZ_CP022464_2_3801 | -
CLPNH120pp: Cardiolipin hydrolase (periplasm, n-C12:0) | Cardiolipin (tetradodecanoyl, n-C12:0) + H2O -> H+ + 1,2-didodecanoyl-sn-glycerol 3-phosphate + Phosphatidylglycerol (didodecanoyl, n-C12:0) | periplasm | - | - | -
PAPA120pp: Phosphatidate phosphatase (periplasmic, n-C12:0) | H2O + 1,2-didodecanoyl-sn-glycerol 3-phosphate -> 1,2-Diacyl-sn-glycerol (didodecanoyl, n-C12:0) + Phosphate | periplasm | - | NZ_CP022464_2_5170 | -
PLIPA2A120pp: Phospholipase A2 (phosphatidate, n-C12:0) (periplasm) | H2O + 1,2-didodecanoyl-sn-glycerol 3-phosphate -> 1-dodecanoyl-sn-glycerol 3-phosphate + Dodecanoate (n-C12:0) + H+ | periplasm | 3.1.1.4 | - | -
LPLIPAL1A120pp: Lysophospholipase L1 (2-acylglycerophosphotidate, n-C12:0) (periplasm) | 1-dodecanoyl-sn-glycerol 3-phosphate + H2O -> Dodecanoate (n-C12:0) + Glycerol 3-phosphate + H+ | periplasm | 3.1.1.5 | - | -
PLIPA1G120pp: Phospholipase A1 (phosphatidylglycerol, n-C12:0) (periplasm) | H2O + Phosphatidylglycerol (didodecanoyl, n-C12:0) -> 2-Acyl-sn-glycero-3-phosphoglycerol (n-C12:0) + Dodecanoate (n-C12:0) + H+ | periplasm | - | - | -
CLPNS141pp: Cardiolipin synthase (periplasmic, n-C14:1) | 2 Phosphatidylglycerol (ditetradec-7-enoyl, n-C14:1) <-> Cardiolipin (tetratetradec-7-enoyl, n-C14:1) + Glycerol | periplasm | - | NZ_CP022464_2_3801 | -
CLPNH141pp: Cardiolipin hydrolase (periplasm, n-C14:1) | Cardiolipin (tetratetradec-7-enoyl, n-C14:1) + H2O -> H+ + 1,2-ditetradec-7-enoyl-sn-glycerol 3-phosphate + Phosphatidylglycerol (ditetradec-7-enoyl, n-C14:1) | periplasm | - | - | -
PAPA141pp: Phosphatidate phosphatase (periplasmic, n-C14:1) | H2O + 1,2-ditetradec-7-enoyl-sn-glycerol 3-phosphate -> 1,2-Diacyl-sn-glycerol (ditetradec-7-enoyl, n-C14:1) + Phosphate | periplasm | - | NZ_CP022464_2_5170 | -
PLIPA1A141pp: Phospholipase A1 (phosphatidate, n-C14:1) (periplasm) | H2O + 1,2-ditetradec-7-enoyl-sn-glycerol 3-phosphate -> 2-tetradec-7-enoyl-sn-glycerol 3-phosphate + Tetradecenoate (n-C14:1) | periplasm | 3.1.1.32 | - | -
PLIPA1G141pp: Phospholipase A1 (phosphatidylglycerol, n-C14:1) (periplasm) | H2O + Phosphatidylglycerol (ditetradec-7-enoyl, n-C14:1) -> 2-Acyl-sn-glycero-3-phosphoglycerol (n-C14:1) + H+ + Tetradecenoate (n-C14:1) | periplasm | - | - | -
CLPNS160pp: Cardiolipin synthase (periplasmic, n-C16:0) | 2 Phosphatidylglycerol (dihexadecanoyl, n-C16:0) <-> Cardiolipin (tetrahexadecanoyl, n-C16:0) + Glycerol | periplasm | - | NZ_CP022464_2_3801 | -
CLPNH160pp: Cardiolipin hydrolase (periplasm, n-C16:0) | Cardiolipin (tetrahexadecanoyl, n-C16:0) + H2O -> H+ + 1,2-dihexadecanoyl-sn-glycerol 3-phosphate + Phosphatidylglycerol (dihexadecanoyl, n-C16:0) | periplasm | - | - | -
PAPA160pp: Phosphatidate phosphatase (periplasmic, n-C16:0) | H2O + 1,2-dihexadecanoyl-sn-glycerol 3-phosphate -> 1,2-Diacyl-sn-glycerol (dihexadecanoyl, n-C16:0) + Phosphate | periplasm | 3.1.3.4 | NZ_CP022464_2_5170 | -
PLIPA1G160pp: Phospholipase A1 (phosphatidylglycerol, n-C16:0) (periplasm) | H2O + Phosphatidylglycerol (dihexadecanoyl, n-C16:0) -> 2-Acyl-sn-glycero-3-phosphoglycerol (n-C16:0) + H+ + Hexadecanoate (n-C16:0) | periplasm | - | - | -
PLIPA2G160pp: Phospholipase A2 (phosphatidylglycerol, n-C16:0) (periplasm) | H2O + Phosphatidylglycerol (dihexadecanoyl, n-C16:0) -> 1-Acyl-sn-glycero-3-phosphoglycerol (n-C16:0) + H+ + Hexadecanoate (n-C16:0) | periplasm | - | - | -
LPLIPAL1G160pp: Lysophospholipase L1 (2-acylglycerophosphoglycerol, n-C16:0) (periplasm) | 1-Acyl-sn-glycero-3-phosphoglycerol (n-C16:0) + H2O -> Glycerophosphoglycerol + H+ + Hexadecanoate (n-C16:0) | periplasm | - | - | -
CLPNS161pp: Cardiolipin synthase (periplasmic, n-C16:1) | 2 Phosphatidylglycerol (dihexadec-9-enoyl, n-C16:1) <-> Cardiolipin (tetrahexadec-9-enoyl, n-C16:1) + Glycerol | periplasm | - | NZ_CP022464_2_3801 | -
CLPNH161pp: Cardiolipin hydrolase (periplasm, n-C16:1) | Cardiolipin (tetrahexadec-9-enoyl, n-C16:1) + H2O -> H+ + 1,2-dihexadec-9-enoyl-sn-glycerol 3-phosphate + Phosphatidylglycerol (dihexadec-9-enoyl, n-C16:1) | periplasm | - | - | -
PAPA161pp: Phosphatidate phosphatase (periplasmic, n-C16:1) | H2O + 1,2-dihexadec-9-enoyl-sn-glycerol 3-phosphate -> 1,2-Diacyl-sn-glycerol (dihexadec-9-enoyl, n-C16:1) + Phosphate | periplasm | - | NZ_CP022464_2_5170 | -
PLIPA1A161pp: Phospholipase A1 (phosphatidate, n-C16:1) (periplasm) | H2O + 1,2-dihexadec-9-enoyl-sn-glycerol 3-phosphate -> 2-hexadec-9-enoyl-sn-glycerol 3-phosphate + Hexadecenoate (n-C16:1) | periplasm | - | - | -
PLIPA1G161pp: Phospholipase A1 (phosphatidylglycerol, n-C16:1) (periplasm) | H2O + Phosphatidylglycerol (dihexadec-9-enoyl, n-C16:1) -> 2-Acyl-sn-glycero-3-phosphoglycerol (n-C16:1) + H+ + Hexadecenoate (n-C16:1) | periplasm | - | - | -
CLPNS180pp: Cardiolipin synthase (periplasmic, n-C18:0) | 2 Phosphatidylglycerol (dioctadecanoyl, n-C18:0) <-> Cardiolipin (tetraoctadecanoyl, n-C18:0) + Glycerol | periplasm | - | NZ_CP022464_2_3801 | -
CLPNH180pp: Cardiolipin hydrolase (periplasm, n-C18:0) | Cardiolipin (tetraoctadecanoyl, n-C18:0) + H2O -> H+ + 1,2-dioctadecanoyl-sn-glycerol 3-phosphate + Phosphatidylglycerol (dioctadecanoyl, n-C18:0) | periplasm | - | - | -
PAPA180pp: Phosphatidate phosphatase (periplasmic, n-C18:0) | H2O + 1,2-dioctadecanoyl-sn-glycerol 3-phosphate -> 1,2-Diacyl-sn-glycerol (dioctadecanoyl, n-C18:0) + Phosphate | periplasm | - | NZ_CP022464_2_5170 | -
PLIPA1G180pp: Phospholipase A1 (phosphatidylglycerol, n-C18:0) (periplasm) | H2O + Phosphatidylglycerol (dioctadecanoyl, n-C18:0) -> 2-Acyl-sn-glycero-3-phosphoglycerol (n-C18:0) + H+ + Octadecanoate (n-C18:0) | periplasm | - | - | -
CLPNS181pp: Cardiolipin synthase (periplasmic, n-C18:1) | 2 Phosphatidylglycerol (dioctadec-11-enoyl, n-C18:1) <-> Cardiolipin (tetraoctadec-11-enoyl, n-C18:1) + Glycerol | periplasm | - | NZ_CP022464_2_3801 | -
CLPNH181pp: Cardiolipin hydrolase (periplasm, n-C18:1) | Cardiolipin (tetraoctadec-11-enoyl, n-C18:1) + H2O -> H+ + 1,2-dioctadec-11-enoyl-sn-glycerol 3-phosphate + Phosphatidylglycerol (dioctadec-11-enoyl, n-C18:1) | periplasm | - | - | -
PAPA181pp: Phosphatidate phosphatase (periplasmic, n-C18:1) | H2O + 1,2-dioctadec-11-enoyl-sn-glycerol 3-phosphate -> 1,2-Diacyl-sn-glycerol (dioctadec-11-enoyl, n-C18:1) + Phosphate | periplasm | - | NZ_CP022464_2_5170 | -
PLIPA1G181pp: Phospholipase A1 (phosphatidylglycerol, n-C18:1) (periplasm) | H2O + Phosphatidylglycerol (dioctadec-11-enoyl, n-C18:1) -> 2-Acyl-sn-glycero-3-phosphoglycerol (n-C18:1) + H+ + Octadecenoate (n-C18:1) | periplasm | - | - | -
PLIPA2G181pp: Phospholipase A2 (phosphatidylglycerol, n-C18:1) (periplasm) | H2O + Phosphatidylglycerol (dioctadec-11-enoyl, n-C18:1) -> 1-Acyl-sn-glycero-3-phosphoglycerol (n-C18:1) + H+ + Octadecenoate (n-C18:1) | periplasm | - | - | -
LPLIPAL1G181pp: Lysophospholipase L1 (2-acylglycerophosphoglycerol, n-C18:1) (periplasm) | 1-Acyl-sn-glycero-3-phosphoglycerol (n-C18:1) + H2O -> Glycerophosphoglycerol + H+ + Octadecenoate (n-C18:1) | periplasm | - | - | -
PGPP140pp: Phosphatidylglycerol phosphate phosphatase (periplasm, n-C14:0) | H2O + Phosphatidylglycerophosphate (ditetradecanoyl, n-C14:0) -> Phosphatidylglycerol (ditetradecanoyl, n-C14:0) + Phosphate | periplasm | - | NZ_CP022464_2_5170 | -
PLIPA1G140pp: Phospholipase A1 (phosphatidylglycerol, n-C14:0) (periplasm) | H2O + Phosphatidylglycerol (ditetradecanoyl, n-C14:0) -> 2-Acyl-sn-glycero-3-phosphoglycerol (n-C14:0) + H+ + Tetradecanoate (n-C14:0) | periplasm | - | - | -
PGPP141pp: Phosphatidylglycerol phosphate phosphatase (periplasm, n-C14:1) | H2O + Phosphatidylglycerophosphate (ditetradec-7-enoyl, n-C14:1) -> Phosphatidylglycerol (ditetradec-7-enoyl, n-C14:1) + Phosphate | periplasm | - | NZ_CP022464_2_5170 | -
PGPP160pp: Phosphatidylglycerol phosphate phosphatase (periplasm, n-C16:0) | H2O + Phosphatidylglycerophosphate (dihexadecanoyl, n-C16:0) -> Phosphatidylglycerol (dihexadecanoyl, n-C16:0) + Phosphate | periplasm | 3.1.3.27 | NZ_CP022464_2_5170 | -
PGPP161pp: Phosphatidylglycerol phosphate phosphatase (periplasm, n-C16:1) | H2O + Phosphatidylglycerophosphate (dihexadec-9-enoyl, n-C16:1) -> Phosphatidylglycerol (dihexadec-9-enoyl, n-C16:1) + Phosphate | periplasm | 3.1.3.27 | NZ_CP022464_2_5170 | -
PGPP180pp: Phosphatidylglycerol phosphate phosphatase (periplasm, n-C18:0) | H2O + Phosphatidylglycerophosphate (dioctadecanoyl, n-C18:0) -> Phosphatidylglycerol (dioctadecanoyl, n-C18:0) + Phosphate | periplasm | 3.1.3.27 | NZ_CP022464_2_5170 | -
PGPP181pp: Phosphatidylglycerol phosphate phosphatase (periplasm, n-C18:1) | H2O + Phosphatidylglycerophosphate (dioctadec-11-enoyl, n-C18:1) -> Phosphatidylglycerol (dioctadec-11-enoyl, n-C18:1) + Phosphate | periplasm | 3.1.3.27 | NZ_CP022464_2_5170 | -
PLIPA1E120pp: Phospholipase A1 (phosphatidylethanolamine, n-C12:0) (periplasm) | H2O + Phosphatidylethanolamine (didodecanoyl, n-C12:0) -> 2-Acyl-sn-glycero-3-phosphoethanolamine (n-C12:0) + Dodecanoate (n-C12:0) + H+ | periplasm | - | - | -
PLIPA1E140pp: Phospholipase A1 (phosphatidylethanolamine, n-C14:0) (periplasm) | H2O + Phosphatidylethanolamine (ditetradecanoyl, n-C14:0) -> 2-Acyl-sn-glycero-3-phosphoethanolamine (n-C14:0) + H+ + Tetradecanoate (n-C14:0) | periplasm | - | - | -
PLIPA1E141pp: Phospholipase A1 (phosphatidylethanolamine, n-C14:1) (periplasm) | H2O + Phosphatidylethanolamine (ditetradec-7-enoyl, n-C14:1) -> 2-Acyl-sn-glycero-3-phosphoethanolamine (n-C14:1) + H+ + Tetradecenoate (n-C14:1) | periplasm | - | - | -
PLIPA1E161pp: Phospholipase A1 (phosphatidylethanolamine, n-C16:1) (periplasm) | H2O + Phosphatidylethanolamine (dihexadec-9enoyl, n-C16:1) -> 2-Acyl-sn-glycero-3-phosphoethanolamine (n-C16:1) + H+ + Hexadecenoate (n-C16:1) | periplasm | - | - | -
PLIPA1E180pp: Phospholipase A1 (phosphatidylethanolamine, n-C18:0) (periplasm) | H2O + Phosphatidylethanolamine (dioctadecanoyl, n-C18:0) -> 2-Acyl-sn-glycero-3-phosphoethanolamine (n-C18:0) + H+ + Octadecanoate (n-C18:0) | periplasm | 3.1.1.32 | - | -
PLIPA1E181pp: Phospholipase A1 (phosphatidylethanolamine, n-C18:1) (periplasm) | H2O + Phosphatidylethanolamine (dioctadec-11-enoyl, n-C18:1) -> 2-Acyl-sn-glycero-3-phosphoethanolamine (n-C18:1) + H+ + Octadecenoate (n-C18:1) | periplasm | - | - | -
PLIPA2E160pp: Phospholipase A2 (phosphatidylethanolamine, n-C16:0) (periplasm) | H2O + Phosphatidylethanolamine (dihexadecanoyl, n-C16:0) -> 1-Acyl-sn-glycero-3-phosphoethanolamine (n-C16:0) + H+ + Hexadecanoate (n-C16:0) | periplasm | - | - | -
LPLIPAL1E160pp: Lysophospholipase L1 (2-acylglycerophosphoethanolamine, n-C16:0) (periplasm) | 1-Acyl-sn-glycero-3-phosphoethanolamine (n-C16:0) + H2O -> Sn-Glycero-3-phosphoethanolamine + H+ + Hexadecanoate (n-C16:0) | periplasm | - | - | -

Genes: NZ_CP022464_2_3894, NZ_CP022464_2_63, NZ_CP022464_2_10, NZ_CP022464_2_5546, NZ_CP022464_2_356, NZ_CP022464_2_2717, NZ_CP022464_2_2250, NZ_CP022464_2_3801, NZ_CP022464_2_1372, NZ_CP022464_2_2135, NZ_CP022464_2_3147, NZ_CP022464_2_3032, NZ_CP022464_2_2055, NZ_CP022464_2_2718, NZ_CP022464_2_429, NZ_CP022464_2_5137, NZ_CP022464_2_5170, NZ_CP022464_2_2734, NZ_CP022464_2_769, NZ_CP022464_2_1203